Generated by homology with MetaCyc database (JunGeng/Microbiota-D3), a genome-scale metabolic model of Veillonella sp. oral taxon 158 str. F0412: subsystems with one or two reactions (part 2 of 4)

D-serine degradation
1. 2-iminopropanoate deaminase (RXN-15127), EC 3.5.99.10
   2-iminopropanoate + H2O => ammonium + pyruvate  (system)
   Genes: WP_009352096.1

L-cysteine degradation II
1. 2-iminopropanoate deaminase (RXN-15127), EC 3.5.99.10
   2-iminopropanoate + H2O => ammonium + pyruvate  (system)
   Genes: WP_009352096.1

L-serine degradation
1. 2-iminopropanoate deaminase (RXN-15127), EC 3.5.99.10
   2-iminopropanoate + H2O => ammonium + pyruvate  (system)
   Genes: WP_009352096.1

L-tryptophan degradation II (via pyruvate)
1. 2-iminopropanoate deaminase (RXN-15127), EC 3.5.99.10
   2-iminopropanoate + H2O => ammonium + pyruvate  (system)
   Genes: WP_009352096.1

felinine and 3-methyl-3-sulfanylbutan-1-ol biosynthesis
1. 2-iminopropanoate deaminase (RXN-15127), EC 3.5.99.10
   2-iminopropanoate + H2O => ammonium + pyruvate  (system)
   Genes: WP_009352096.1

glutathione-mediated detoxification I
1. 2-iminopropanoate deaminase (RXN-15127), EC 3.5.99.10
   2-iminopropanoate + H2O => ammonium + pyruvate  (system)
   Genes: WP_009352096.1

L-cysteine biosynthesis III (from L-homocysteine)
1. 2-iminobutanoate deaminase (RXN-15123), EC 3.5.99.10
   2-iminobutanoate + H+ + H2O => 2-oxobutanoate + ammonium  (system)
   Genes: WP_009352096.1

L-methionine degradation II
1. 2-iminobutanoate deaminase (RXN-15123), EC 3.5.99.10
   2-iminobutanoate + H+ + H2O => 2-oxobutanoate + ammonium  (system)
   Genes: WP_009352096.1

L-threonine degradation I
1. 2-iminobutanoate deaminase (RXN-15123), EC 3.5.99.10
   2-iminobutanoate + H+ + H2O => 2-oxobutanoate + ammonium  (system)
   Genes: WP_009352096.1
2. phosphate propionyltransferase;phosphate propanoyltransferase (PTAALT-RXN), EC 2.3.1.222
   propanoyl-CoA + phosphate <=> coenzyme A + propanoyl phosphate  (system)
   Genes: WP_009352341.1
   Evidence: PMID 17158662

hypoglycin biosynthesis
1. 2-iminobutanoate deaminase (RXN-15123), EC 3.5.99.10
   2-iminobutanoate + H+ + H2O => 2-oxobutanoate + ammonium  (system)
   Genes: WP_009352096.1

Lipid A-core biosynthesis (E. coli K-12)
1. lipopolysaccharide core heptosyltransferase (RXN0-5122)
   ADP-L-glycero-beta-D-manno-heptose + glucosyl-(heptosyl)2-Kdo2-lipid A-phosphate => ADP + glucosyl-(heptosyl)3-Kdo2-lipid A-phosphate + H+  (system)
   Genes: WP_009372115.1

methyl phomopsenoate biosynthesis
1. farnesyl diphosphate synthase;omega,E,E-farnesyl diphosphate synthase;farnesyl pyrophosphate synthase (FPPSYN-RXN), EC 2.5.1.10
   isopentenyl diphosphate + geranyl diphosphate => (2E,6E)-farnesyl diphosphate + diphosphate  (system)
   Genes: WP_009352586.1
2. geranylgeranyl pyrophosphate synthase;geranylgeranyl diohosphate synthase;geranylgeranyl diphosphate synthase;omega,E,E,E-geranyl-geranyl diphosphate synthase;farnesyltranstransferase;fusicoccadiene synthase (FARNESYLTRANSTRANSFERASE-RXN), EC 2.5.1.29
   isopentenyl diphosphate + (2E,6E)-farnesyl diphosphate => geranylgeranyl diphosphate + diphosphate  (system)
   Genes: WP_009352586.1

GDP-D-glycero-alpha-D-manno-heptose biosynthesis
1. D-sedoheptulose 7-phosphate isomerase (RXN0-4301), EC 5.3.1.28
   Sedoheptulose7-phosphate => D-glycero-D-manno-heptose 7-phosphate  (system)
   Genes: WP_009350938.1 or WP_009351556.1
2. D-glycero-alpha-D-manno-heptose 1,7-bisphosphate 7-phosphatase (RXN-11365), EC 3.1.3.83
   D-glycero-alpha-D-manno-heptose 1,7-bisphosphate + H2O => D-glycero-alpha-D-manno-heptose 1-phosphate + phosphate  (system)
   Genes: WP_009372072.1

detoxification of reactive carbonyls in chloroplasts
1. methylglyoxal reductase (RXN0-4281)
   methylglyoxal + NADPH + H+ => acetol + NADP+  (system)
   Genes: WP_009352390.1

methylglyoxal degradation III
1. methylglyoxal reductase (RXN0-4281)
   methylglyoxal + NADPH + H+ => acetol + NADP+  (system)
   Genes: WP_009352390.1
2. L-1,2-propanediol dehydrogenase;L-1,2-propanediol reductase (RXN-8632)
   NAD+ + (S)-propane-1,2-diol <=> acetol + NADH + H+  (system)
   Genes: WP_009352429.1

NAD/NADP-NADH/NADPH cytosolic interconversion (yeast)
1. acetaldehyde:NADP+ oxidoreductase;acetaldehyde dehydrogenase (RXN0-3962), EC 1.2.1.4
   acetaldehyde + NADP+ + H2O => acetate + NADPH + 2 H+  (system)
   Genes: WP_009351149.1
2. NAD kinase;NAD(+) kinase (NAD-KIN-RXN), EC 2.7.1.23
   ATP + NAD+ => ADP + NADP+ + H+  (system)
   Genes: WP_009352557.1

pyruvate fermentation to acetate VIII
1. acetaldehyde:NADP+ oxidoreductase;acetaldehyde dehydrogenase (RXN0-3962), EC 1.2.1.4
   acetaldehyde + NADP+ + H2O => acetate + NADPH + 2 H+  (system)
   Genes: WP_009351149.1

putrescine degradation II
1. gamma-glutamyl-gamma-aminobutyrate hydrolase (RXN0-3942), EC 3.5.1.94
   4-(gamma-L-glutamylamino)butanoate + H2O => 4-aminobutanoate + L-glutamate  (system)
   Genes: WP_009351763.1

brassicicene C biosynthesis
1. geranylgeranyl pyrophosphate synthase;geranylgeranyl diohosphate synthase;geranylgeranyl diphosphate synthase;omega,E,E,E-geranyl-geranyl diphosphate synthase;farnesyltranstransferase;fusicoccadiene synthase (FARNESYLTRANSTRANSFERASE-RXN), EC 2.5.1.29
   isopentenyl diphosphate + (2E,6E)-farnesyl diphosphate => geranylgeranyl diphosphate + diphosphate  (system)
   Genes: WP_009352586.1

fusicoccin A biosynthesis
1. geranylgeranyl pyrophosphate synthase;geranylgeranyl diohosphate synthase;geranylgeranyl diphosphate synthase;omega,E,E,E-geranyl-geranyl diphosphate synthase;farnesyltranstransferase;fusicoccadiene synthase (FARNESYLTRANSTRANSFERASE-RXN), EC 2.5.1.29
   isopentenyl diphosphate + (2E,6E)-farnesyl diphosphate => geranylgeranyl diphosphate + diphosphate  (system)
   Genes: WP_009352586.1

geranylgeranyl diphosphate biosynthesis
1. geranylgeranyl pyrophosphate synthase;geranylgeranyl diohosphate synthase;geranylgeranyl diphosphate synthase;omega,E,E,E-geranyl-geranyl diphosphate synthase;farnesyltranstransferase;fusicoccadiene synthase (FARNESYLTRANSTRANSFERASE-RXN), EC 2.5.1.29
   isopentenyl diphosphate + (2E,6E)-farnesyl diphosphate => geranylgeranyl diphosphate + diphosphate  (system)
   Genes: WP_009352586.1

ophiobolin F biosynthesis
1. geranylgeranyl pyrophosphate synthase;geranylgeranyl diohosphate synthase;geranylgeranyl diphosphate synthase;omega,E,E,E-geranyl-geranyl diphosphate synthase;farnesyltranstransferase;fusicoccadiene synthase (FARNESYLTRANSTRANSFERASE-RXN), EC 2.5.1.29
   isopentenyl diphosphate + (2E,6E)-farnesyl diphosphate => geranylgeranyl diphosphate + diphosphate  (system)
   Genes: WP_009352586.1

paspaline biosynthesis
1. geranylgeranyl pyrophosphate synthase;geranylgeranyl diohosphate synthase;geranylgeranyl diphosphate synthase;omega,E,E,E-geranyl-geranyl diphosphate synthase;farnesyltranstransferase;fusicoccadiene synthase (FARNESYLTRANSTRANSFERASE-RXN), EC 2.5.1.29
   isopentenyl diphosphate + (2E,6E)-farnesyl diphosphate => geranylgeranyl diphosphate + diphosphate  (system)
   Genes: WP_009352586.1

plaunotol biosynthesis
1. geranylgeranyl pyrophosphate synthase;geranylgeranyl diohosphate synthase;geranylgeranyl diphosphate synthase;omega,E,E,E-geranyl-geranyl diphosphate synthase;farnesyltranstransferase;fusicoccadiene synthase (FARNESYLTRANSTRANSFERASE-RXN), EC 2.5.1.29
   isopentenyl diphosphate + (2E,6E)-farnesyl diphosphate => geranylgeranyl diphosphate + diphosphate  (system)
   Genes: WP_009352586.1

flavin biosynthesis IV (mammalian)
1. riboflavin kinase (RIBOFLAVINKIN-RXN), EC 2.7.1.26
   ATP + riboflavin => ADP + FMN + H+  (system)
   Genes: WP_009351798.1
2. FAD synthetase;FMN adenylyltransferase (FADSYN-RXN), EC 2.7.7.2
   ATP + FMN + H+ => FAD + diphosphate  (system)
   Genes: WP_009351798.1

biotin biosynthesis from 8-amino-7-oxononanoate II
1. lysine--8-amino-7-oxononanoate transaminase;lysine-8-amino-7-oxononanoate aminotransferase (RXN-14930), EC 2.6.1.105
   8-amino-7-oxononanoate + L-lysine <=> (S)-2-amino-6-oxohexanoate + 7,8-diaminopelargonate  (system)
   Genes: WP_009352154.1
2. biotin synthase (2.8.1.6-RXN), EC 2.8.1.6
   dethiobiotin + 2 Reduced-2Fe-2S-Ferredoxins + 2 S-Adenosyl-L-methionine + S-sulfanyl-[sulfur acceptor] => biotin + 2 5'-deoxyadenosine + 2 L-methionine + 2 Oxidized-2Fe-2S-Ferredoxins + Unsulfurated-Sulfur-Acceptors  (system)
   Genes: WP_009352074.1

D-allose degradation
1. allose-6-phosphate isomerase (RXN0-303)
   aldehydo-D-allose 6-phosphate <=> D-allulose 6-phosphate  (system)
   Genes: WP_009351665.1

pyridoxal 5'-phosphate biosynthesis I
1. 1-deoxy-D-xylulose-5-phosphate synthase;1-deoxy-D-xylulose 5-phosphate synthase;1-deoxyxylulose-5-phosphate synthase (DXS-RXN), EC 2.2.1.7
   D-glyceraldehyde 3-phosphate + H+ + pyruvate => CO2 + 1-deoxy-D-xylulose 5-phosphate  (system)
   Genes: WP_009351821.1

thiazole biosynthesis I (facultative anaerobic bacteria)
1. 1-deoxy-D-xylulose-5-phosphate synthase;1-deoxy-D-xylulose 5-phosphate synthase;1-deoxyxylulose-5-phosphate synthase (DXS-RXN), EC 2.2.1.7
   D-glyceraldehyde 3-phosphate + H+ + pyruvate => CO2 + 1-deoxy-D-xylulose 5-phosphate  (system)
   Genes: WP_009351821.1

thiazole biosynthesis II (aerobic bacteria)
1. 1-deoxy-D-xylulose-5-phosphate synthase;1-deoxy-D-xylulose 5-phosphate synthase;1-deoxyxylulose-5-phosphate synthase (DXS-RXN), EC 2.2.1.7
   D-glyceraldehyde 3-phosphate + H+ + pyruvate => CO2 + 1-deoxy-D-xylulose 5-phosphate  (system)
   Genes: WP_009351821.1

pyrimidine deoxyribonucleotides de novo biosynthesis II
1. dTDP kinase (DTDPKIN-RXN), EC 2.7.4.6
   ATP + dTDP => ADP + dTTP  (system)
   Genes: WP_009351243.1 or WP_009352588.1
2. dTMP synthase;thymidylate synthase;5,10-methylenetetrahydrofolate:dUMP C-methyltransferase (THYMIDYLATESYN-RXN), EC 2.1.1.45
   dUMP + (-)CH2H4folate => DIHYDROFOLATE-GLU-N + dTMP  (system)
   Genes: WP_009351046.1

DIBOA-glucoside biosynthesis
1. Indole-3-glycerol phosphate lyase;;indoleglycerol phosphate aldolase;indole-3-glycerol phosphate lyase (RXN0-2381), EC 4.1.2.8
   (1S,2R)-1-C-(indol-3-yl)glycerol 3-phosphate <=> D-glyceraldehyde 3-phosphate + indole  (system)
   Genes: WP_009351905.1

tRNA-uridine 2-thiolation (bacteria)
1. tRNA-specific 2-thiouridylase (RXN0-2023), EC 2.8.1.13
   ATP + A(H2) + TusE-S-sulfanylcysteine + a tRNA uridine34 => AMP + an oxidized electron carrier + diphosphate + H+ + TusE-L-cysteine + a 2-thiouridine in tRNA  (system)
   Genes: WP_009351487.1
2. 5-carboxymethylaminomethyluridine-tRNA synthase (RXN-18710)
   an oxidized electron carrier + glycine + GTP + (-)CH2H4folate + H2O + a 2-thiouridine in tRNA => DIHYDROFOLATE-GLU-N + A(H2) + GDP + 2 H+ + phosphate + a 5-carboxymethylaminomethyl-2-thiouridine34 in tRNA  (system)
   Genes: WP_009372142.1

pyruvate fermentation to acetoin III
1. pyruvate decarboxylase;acetoin synthesis (RXN0-2022)
   acetaldehyde + H+ + pyruvate => ACTN + CO2  (system)
   Genes: WP_009352547.1
   Evidence: PMID 8424670

polymyxin resistance
1. lipid IVA 4-amino-4-deoxy-L-arabinosyltransferase (RXN0-2001), EC 2.4.2.43
   4-amino-4-deoxy-alpha-L-arabinopyranosyl ditrans,octacis-undecaprenyl phosphate + alpha-D-Kdo-(2rarr4)-alpha-D-Kdo-(2rarr6)-lipid A => di-trans,octa-cis-undecaprenyl phosphate + 4'-alpha-L-Ara4N-alpha-Kdo-(2rarr4)-alpha-Kdo-(2rarr6)-[P4'-alpha-L-ara4N]-lipid A  (system)
   Genes: WP_009352481.1
2. UDP-beta-L-threo-pentapyranos-4-ulose aminotransferase;UDP-4-amino-4-deoxy-L-arabinose aminotransferase (RXN0-1863), EC 2.6.1.92, 2.6.1.87
   2-oxoglutarate + UDP-4-amino-4-deoxy-beta-L-arabinopyranose <=> UDP-beta-L-threo-pentapyranos-4-ulose + L-glutamate  (system)
   Genes: WP_009372076.1

uracil degradation I (reductive)
1. dihydrouracil hydrolase;dihydrouracil amidohydrolase;dihydropyrimidinase;5,6-dihydrouracil dihydropyrimidinase;dihydropyrimidase (DIHYDROPYRIMIDINASE-RXN), EC 3.5.2.2
   5,6-dihydrouracil + H2O <=> 3-ureidopropanoate + H+  (system)
   Genes: WP_009351006.1

CMP-pseudaminate biosynthesis
1. UDP-2-acetamido-2,6-dideoxy-beta-L-arabino-hex-4-ulose aminotransferase (RXN-9999), EC 2.6.1.92
   2-oxoglutarate + UDP-4-amino-4,6-dideoxy-N-acetyl-beta-L-altrosamine <=> UDP-2-acetamido-2,6-dideoxy-beta-L-arabino-hex-4-ulose + L-glutamate  (system)
   Genes: WP_009372076.1

ecdysteroid metabolism (arthropods)
1. 3-dehydroecdysone-3alpha-reductase (RXN-14743)
   3-dehydroecdysone + NADPH + H+ => 3-epiecdysone + NADP+  (system)
   Genes: WP_009352137.1
   Evidence: PMID 10861234

phosphatidate metabolism, as a signaling molecule
1. diacylglycerol kinase (DIACYLGLYKIN-RXN), EC 2.7.1.107
   ATP + 1,2-Diacyl-sn-glycerol => ADP + 1-acyl-2-hexadecenoyl-sn-glycero-3-phosphate + H+  (system)
   Genes: WP_009352258.1

guanosine deoxyribonucleotides de novo biosynthesis I
1. dGDP kinase (DGDPKIN-RXN), EC 2.7.4.6
   ATP + dGDP => ADP + dGTP  (system)
   Genes: WP_009351243.1 or WP_009352588.1

guanosine deoxyribonucleotides de novo biosynthesis II
1. dGDP kinase (DGDPKIN-RXN), EC 2.7.4.6
   ATP + dGDP => ADP + dGTP  (system)
   Genes: WP_009351243.1 or WP_009352588.1

2'-deoxy-alpha-D-ribose 1-phosphate degradation
1. deoxyribose 1,5-phosphomutase;phosphodeoxyribomutase (D-PPENTOMUT-RXN), EC 5.4.2.7
   2-deoxy-alpha-D-ribose 1-phosphate <=> DEOXY-RIBOSE-5P  (system)
   Genes: WP_009351817.1
2. deoxyribose-phosphate aldolase (DEOXYRIBOSE-P-ALD-RXN), EC 4.1.2.4
   DEOXY-RIBOSE-5P <=> acetaldehyde + D-glyceraldehyde 3-phosphate  (system)
   Genes: WP_009351912.1

adenosine deoxyribonucleotides de novo biosynthesis
1. dADP kinase (DADPKIN-RXN), EC 2.7.4.6
   ATP + dADP => ADP + dATP  (system)
   Genes: WP_009352588.1

adenosine deoxyribonucleotides de novo biosynthesis II
1. dADP kinase (DADPKIN-RXN), EC 2.7.4.6
   ATP + dADP => ADP + dATP  (system)
   Genes: WP_009352588.1

N6-L-threonylcarbamoyladenosine37-modified tRNA biosynthesis
1. N6-L-threonylcarbamoyladenine synthase (RXN-14570), EC 2.3.1.234
   (L-threonylcarbamoyl)adenylate + 16S -rRNA adenine => AMP + N6-L-threonylcarbamoyladenine37-tRNAs  (system)
   Genes: WP_009351338.1

pyrimidine ribonucleosides degradation
1. cytidine deaminase (CYTIDEAM2-RXN), EC 3.5.4.5
   cytidine + H+ + H2O => ammonium + uridine  (system)
   Genes: WP_009352051.1
2. uridine phosphorylase (URPHOS-RXN), EC 2.4.2.2, 2.4.2.3
   phosphate + uridine <=> alpha-D-ribose-1-phosphate + uracil  (system)
   Genes: WP_009351844.1

pyrimidine ribonucleosides salvage I
1. cytidine deaminase (CYTIDEAM2-RXN), EC 3.5.4.5
   cytidine + H+ + H2O => ammonium + uridine  (system)
   Genes: WP_009352051.1

pyrimidine ribonucleosides salvage II
1. cytidine deaminase (CYTIDEAM2-RXN), EC 3.5.4.5
   cytidine + H+ + H2O => ammonium + uridine  (system)
   Genes: WP_009352051.1

pyrimidine deoxyribonucleosides salvage
1. 2'-deoxycytidine deaminase (CYTIDEAM-RXN), EC 3.5.4.5
   2'-deoxycytidine + H+ + H2O => ammonium + 2'-deoxyuridine  (system)
   Genes: WP_009352051.1
2. dTMP synthase;thymidylate synthase;5,10-methylenetetrahydrofolate:dUMP C-methyltransferase (THYMIDYLATESYN-RXN), EC 2.1.1.45
   dUMP + (-)CH2H4folate => DIHYDROFOLATE-GLU-N + dTMP  (system)
   Genes: WP_009351046.1

archaetidylserine and archaetidylethanolamine biosynthesis
1. saturated archaetidylserine decarboxylase (RXN-14406)
   saturated archaetidylserine + H+ => CO2 + saturated archaetidylethanolamine  (system)
   Genes: WP_009351347.1
   Evidence: PMID 16243780
2. unsaturated archaetidylserine decarboxylase (RXN-10935)
   unsaturated archaetidylserine + H+ => CO2 + unsaturated archaetidylethanolamine  (system)
   Genes: WP_009351347.1
   Evidence: PMID 16243780

UTP and CTP dephosphorylation I
1. CTP synthetase;CTP synthase (CTPSYN-RXN), EC 6.3.4.2
   ATP + L-glutamine + UTP + H2O => ADP + CTP + L-glutamate + 2 H+ + phosphate  (system)
   Genes: WP_009352524.1

UTP and CTP dephosphorylation II
1. CTP synthetase;CTP synthase (CTPSYN-RXN), EC 6.3.4.2
   ATP + L-glutamine + UTP + H2O => ADP + CTP + L-glutamate + 2 H+ + phosphate  (system)
   Genes: WP_009352524.1

adenosylcobinamide-GDP biosynthesis from cobyrinate a,c-diamide
1. adenosylcobinamide-phosphate guanylyltransferase;GTP:adenosylcobinamide-phosphate guanylyltransferase;cobinamide phosphate guanylyltransferase (COBINPGUANYLYLTRANS-RXN), EC 2.7.7.62
   adenosyl-cobinamide phosphate + GTP + H+ => adenosylcobinamide-GDP + diphosphate  (system)
   Genes: WP_009352577.1

adenosylcobinamide-GDP salvage from cobinamide I
1. ATP:adenosylcobinamide phosphotransferase (COBINAMIDEKIN-RXN), EC 2.7.1.156
   adenosylcobinamide + ATP => adenosyl-cobinamide phosphate + ADP + H+  (system)
   Genes: WP_009352577.1
2. adenosylcobinamide-phosphate guanylyltransferase;GTP:adenosylcobinamide-phosphate guanylyltransferase;cobinamide phosphate guanylyltransferase (COBINPGUANYLYLTRANS-RXN), EC 2.7.7.62
   adenosyl-cobinamide phosphate + GTP + H+ => adenosylcobinamide-GDP + diphosphate  (system)
   Genes: WP_009352577.1

adenosylcobinamideGDP salvage from cobinamide II
1. adenosylcobinamide-phosphate guanylyltransferase;GTP:adenosylcobinamide-phosphate guanylyltransferase;cobinamide phosphate guanylyltransferase (COBINPGUANYLYLTRANS-RXN), EC 2.7.7.62
   adenosyl-cobinamide phosphate + GTP + H+ => adenosylcobinamide-GDP + diphosphate  (system)
   Genes: WP_009352577.1

superpathway of adenosylcobalamin salvage from cobinamide I
1. ATP:adenosylcobinamide phosphotransferase (COBINAMIDEKIN-RXN), EC 2.7.1.156
   adenosylcobinamide + ATP => adenosyl-cobinamide phosphate + ADP + H+  (system)
   Genes: WP_009352577.1
2. adenosylcobinamide-phosphate guanylyltransferase;GTP:adenosylcobinamide-phosphate guanylyltransferase;cobinamide phosphate guanylyltransferase (COBINPGUANYLYLTRANS-RXN), EC 2.7.7.62
   adenosyl-cobinamide phosphate + GTP + H+ => adenosylcobinamide-GDP + diphosphate  (system)
   Genes: WP_009352577.1

superpathway of adenosylcobalamin salvage from cobinamide II
1. adenosylcobinamide-phosphate guanylyltransferase;GTP:adenosylcobinamide-phosphate guanylyltransferase;cobinamide phosphate guanylyltransferase (COBINPGUANYLYLTRANS-RXN), EC 2.7.7.62
   adenosyl-cobinamide phosphate + GTP + H+ => adenosylcobinamide-GDP + diphosphate  (system)
   Genes: WP_009352577.1

adenosylcobalamin salvage from cobalamin
1. cob(I)alamin adenosyltransferase (COBALADENOSYLTRANS-RXN)
   ATP + CPD-20905 => B12-Corrinoid-Adenosyltranferase + triphosphate  (system)
   Genes: WP_009351575.1

cobalamin salvage (eukaryotic)
1. cob(I)alamin adenosyltransferase (COBALADENOSYLTRANS-RXN)
   ATP + CPD-20905 => B12-Corrinoid-Adenosyltranferase + triphosphate  (system)
   Genes: WP_009351575.1

L-phenylalanine biosynthesis I
1. chorismate mutase (CHORISMATEMUT-RXN), EC 5.4.99.5
   chorismate <=> prephenate  (system)
   Genes: WP_009352476.1
2. prephenate dehydratase (PREPHENATEDEHYDRAT-RXN), EC 4.2.1.51
   prephenate + H+ <=> CO2 + 3-phenyl-2-oxopropanoate + H2O  (system)
   Genes: WP_009352476.1

L-phenylalanine biosynthesis II
1. chorismate mutase (CHORISMATEMUT-RXN), EC 5.4.99.5
   chorismate <=> prephenate  (system)
   Genes: WP_009352476.1

L-tyrosine biosynthesis I
1. chorismate mutase (CHORISMATEMUT-RXN), EC 5.4.99.5
   chorismate <=> prephenate  (system)
   Genes: WP_009352476.1

L-tyrosine biosynthesis II
1. chorismate mutase (CHORISMATEMUT-RXN), EC 5.4.99.5
   chorismate <=> prephenate  (system)
   Genes: WP_009352476.1

L-tyrosine biosynthesis III
1. chorismate mutase (CHORISMATEMUT-RXN), EC 5.4.99.5
   chorismate <=> prephenate  (system)
   Genes: WP_009352476.1

bacilysin biosynthesis
1. chorismate mutase (CHORISMATEMUT-RXN), EC 5.4.99.5
   chorismate <=> prephenate  (system)
   Genes: WP_009352476.1

salinosporamide A biosynthesis
1. chorismate mutase (CHORISMATEMUT-RXN), EC 5.4.99.5
   chorismate <=> prephenate  (system)
   Genes: WP_009352476.1

L-citrulline degradation
1. carbamate phosphorylase;carbamate kinase (RXN-14196)
   ATP + carbamate <=> ADP + carbamoyl phosphate  (system)
   Genes: WP_009351223.1
2. L-ornithine carbamoyltransferase;ornithine carbamoyltransferase, catabolic (ORNCARBAMTRANSFER-RXN), EC 2.1.3.3
   carbamoyl phosphate + L-ornithine <=> L-citrulline + H+ + phosphate  (system)
   Genes: WP_009351228.1

allantoin degradation IV (anaerobic)
1. carbamate phosphorylase;carbamate kinase (RXN-14196)
   ATP + carbamate <=> ADP + carbamoyl phosphate  (system)
   Genes: WP_009351223.1

guadinomine B biosynthesis
1. carbamate phosphorylase;carbamate kinase (RXN-14196)
   ATP + carbamate <=> ADP + carbamoyl phosphate  (system)
   Genes: WP_009351223.1

CMP phosphorylation
1. CMP kinase;cytidine monophosphate kinase (RXN-11832), EC 2.7.4.14, 2.7.4.25
   ATP + CMP <=> ADP + CDP  (system)
   Genes: WP_009351508.1
2. CDP kinase (CDPKIN-RXN), EC 2.7.4.6
   ATP + CDP => ADP + CTP  (system)
   Genes: WP_009351243.1 or WP_009352588.1

tunicamycin biosynthesis
1. UTP diphosphatase;UTP pyrophosphatase (RXN-14139), EC 3.6.1.9
   UTP + H2O => diphosphate + H+ + UMP  (system)
   Genes: WP_009351136.1
   Evidence: PMID 12218018

L-alanine biosynthesis I
1. valine transaminase;L-valine:2-oxoglutarate aminotransferase;branched chain amino acid transaminase (BRANCHED-CHAINAMINOTRANSFERVAL-RXN), EC 2.6.1.42
   2-oxoglutarate + L-valine <=> 3-methyl-2-oxobutanoate + L-glutamate  (system)
   Genes: WP_009351830.1
2. alanine racemase (ALARACECAT-RXN), EC 5.1.1.1
   L-alanine <=> D-alanine  (system)
   Genes: WP_043006036.1

L-valine biosynthesis
1. valine transaminase;L-valine:2-oxoglutarate aminotransferase;branched chain amino acid transaminase (BRANCHED-CHAINAMINOTRANSFERVAL-RXN), EC 2.6.1.42
   2-oxoglutarate + L-valine <=> 3-methyl-2-oxobutanoate + L-glutamate  (system)
   Genes: WP_009351830.1
2. pyruvate:pyruvate acetaldehydetransferase (decarboxylating);alpha-acetolactate synthase;(S)-2-acetolactate synthase (ACETOLACTSYN-RXN), EC 2.2.1.6
   H+ + 2 pyruvate => (S)-2-acetolactate + CO2  (system)
   Genes: WP_009351165.1 or WP_009351173.1

L-valine degradation I
1. valine transaminase;L-valine:2-oxoglutarate aminotransferase;branched chain amino acid transaminase (BRANCHED-CHAINAMINOTRANSFERVAL-RXN), EC 2.6.1.42
   2-oxoglutarate + L-valine <=> 3-methyl-2-oxobutanoate + L-glutamate  (system)
   Genes: WP_009351830.1

L-valine degradation II
1. valine transaminase;L-valine:2-oxoglutarate aminotransferase;branched chain amino acid transaminase (BRANCHED-CHAINAMINOTRANSFERVAL-RXN), EC 2.6.1.42
   2-oxoglutarate + L-valine <=> 3-methyl-2-oxobutanoate + L-glutamate  (system)
   Genes: WP_009351830.1

L-leucine biosynthesis
1. L-leucine:2-oxoglutarate aminotransferase;leucine aminotransferase;leucine transaminase (BRANCHED-CHAINAMINOTRANSFERLEU-RXN), EC 2.6.1.6, 2.6.1.42
   2-oxoglutarate + L-leucine <=> 4-methyl-2-oxopentanoate + L-glutamate  (system)
   Genes: WP_009351830.1
2. 2-isopropylmalate synthase (2-ISOPROPYLMALATESYN-RXN), EC 2.3.3.13
   3-methyl-2-oxobutanoate + acetyl-CoA + H2O => (2S)-2-isopropylmalate + coenzyme A + H+  (system)
   Genes: WP_009351838.1

L-leucine degradation I
1. L-leucine:2-oxoglutarate aminotransferase;leucine aminotransferase;leucine transaminase (BRANCHED-CHAINAMINOTRANSFERLEU-RXN), EC 2.6.1.6, 2.6.1.42
   2-oxoglutarate + L-leucine <=> 4-methyl-2-oxopentanoate + L-glutamate  (system)
   Genes: WP_009351830.1

L-leucine degradation III
1. L-leucine:2-oxoglutarate aminotransferase;leucine aminotransferase;leucine transaminase (BRANCHED-CHAINAMINOTRANSFERLEU-RXN), EC 2.6.1.6, 2.6.1.42
   2-oxoglutarate + L-leucine <=> 4-methyl-2-oxopentanoate + L-glutamate  (system)
   Genes: WP_009351830.1

L-leucine degradation IV (Stickland reaction)
1. L-leucine:2-oxoglutarate aminotransferase;leucine aminotransferase;leucine transaminase (BRANCHED-CHAINAMINOTRANSFERLEU-RXN), EC 2.6.1.6, 2.6.1.42
   2-oxoglutarate + L-leucine <=> 4-methyl-2-oxopentanoate + L-glutamate  (system)
   Genes: WP_009351830.1

L-isoleucine biosynthesis V
1. branched-chain-amino-acid aminotransferase;isoleucine transaminase;L-isoleucine:2-oxoglutarate aminotransferase (BRANCHED-CHAINAMINOTRANSFERILEU-RXN), EC 2.6.1.42
   2-oxoglutarate + L-isoleucine <=> (S)-3-methyl-2-oxopentanoate + L-glutamate  (system)
   Genes: WP_009351830.1

L-isoleucine degradation I
1. branched-chain-amino-acid aminotransferase;isoleucine transaminase;L-isoleucine:2-oxoglutarate aminotransferase (BRANCHED-CHAINAMINOTRANSFERILEU-RXN), EC 2.6.1.42
   2-oxoglutarate + L-isoleucine <=> (S)-3-methyl-2-oxopentanoate + L-glutamate  (system)
   Genes: WP_009351830.1

L-isoleucine degradation II
1. branched-chain-amino-acid aminotransferase;isoleucine transaminase;L-isoleucine:2-oxoglutarate aminotransferase (BRANCHED-CHAINAMINOTRANSFERILEU-RXN), EC 2.6.1.42
   2-oxoglutarate + L-isoleucine <=> (S)-3-methyl-2-oxopentanoate + L-glutamate  (system)
   Genes: WP_009351830.1

ethylene glycol biosynthesis (engineered)
1. 2-dehydro-3-deoxy-D-arabinonate aldolase;2-dehydro-3-deoxy-D-pentonate aldolase (4.1.2.28-RXN), EC 4.1.2.28
   2-dehydro-3-deoxy-D-arabinonate <=> glycolaldehyde + pyruvate  (system)
   Genes: WP_009352485.1
2. glycolaldehyde reductase (RXN-14023), EC 1.1.1.2
   glycolaldehyde + NADPH + H+ => ethylene glycol + NADP+  (system)
   Genes: WP_009352390.1

3-dehydroquinate biosynthesis II (archaea)
1. aspartate kinase;aspartokinase (ASPARTATEKIN-RXN), EC 2.7.2.4
   ATP + L-aspartate => ADP + L-aspartyl-4-phosphate  (system)
   Genes: WP_009351703.1
2. aspartate semialdehyde dehydrogenase;aspartate-beta-semialdehyde dehydrogenase;aspartate-semialdehyde dehydrogenase (ASPARTATE-SEMIALDEHYDE-DEHYDROGENASE-RXN), EC 1.2.1.11
   L-aspartate 4-semialdehyde + NADP+ + phosphate <=> L-aspartyl-4-phosphate + NADPH + H+  (system)
   Genes: WP_009352605.1

L-homoserine biosynthesis
1. aspartate kinase;aspartokinase (ASPARTATEKIN-RXN), EC 2.7.2.4
   ATP + L-aspartate => ADP + L-aspartyl-4-phosphate  (system)
   Genes: WP_009351703.1
2. aspartate semialdehyde dehydrogenase;aspartate-beta-semialdehyde dehydrogenase;aspartate-semialdehyde dehydrogenase (ASPARTATE-SEMIALDEHYDE-DEHYDROGENASE-RXN), EC 1.2.1.11
   L-aspartate 4-semialdehyde + NADP+ + phosphate <=> L-aspartyl-4-phosphate + NADPH + H+  (system)
   Genes: WP_009352605.1

ectoine biosynthesis
1. aspartate kinase;aspartokinase (ASPARTATEKIN-RXN), EC 2.7.2.4
   ATP + L-aspartate => ADP + L-aspartyl-4-phosphate  (system)
   Genes: WP_009351703.1
2. aspartate semialdehyde dehydrogenase;aspartate-beta-semialdehyde dehydrogenase;aspartate-semialdehyde dehydrogenase (ASPARTATE-SEMIALDEHYDE-DEHYDROGENASE-RXN), EC 1.2.1.11
   L-aspartate 4-semialdehyde + NADP+ + phosphate <=> L-aspartyl-4-phosphate + NADPH + H+  (system)
   Genes: WP_009352605.1

grixazone biosynthesis
1. aspartate kinase;aspartokinase (ASPARTATEKIN-RXN), EC 2.7.2.4
   ATP + L-aspartate => ADP + L-aspartyl-4-phosphate  (system)
   Genes: WP_009351703.1
2. aspartate semialdehyde dehydrogenase;aspartate-beta-semialdehyde dehydrogenase;aspartate-semialdehyde dehydrogenase (ASPARTATE-SEMIALDEHYDE-DEHYDROGENASE-RXN), EC 1.2.1.11
   L-aspartate 4-semialdehyde + NADP+ + phosphate <=> L-aspartyl-4-phosphate + NADPH + H+  (system)
   Genes: WP_009352605.1

norspermidine biosynthesis
1. aspartate kinase;aspartokinase (ASPARTATEKIN-RXN), EC 2.7.2.4
   ATP + L-aspartate => ADP + L-aspartyl-4-phosphate  (system)
   Genes: WP_009351703.1
2. aspartate semialdehyde dehydrogenase;aspartate-beta-semialdehyde dehydrogenase;aspartate-semialdehyde dehydrogenase (ASPARTATE-SEMIALDEHYDE-DEHYDROGENASE-RXN), EC 1.2.1.11
   L-aspartate 4-semialdehyde + NADP+ + phosphate <=> L-aspartyl-4-phosphate + NADPH + H+  (system)
   Genes: WP_009352605.1

spermidine biosynthesis II
1. aspartate kinase;aspartokinase (ASPARTATEKIN-RXN), EC 2.7.2.4
   ATP + L-aspartate => ADP + L-aspartyl-4-phosphate  (system)
   Genes: WP_009351703.1
2. aspartate semialdehyde dehydrogenase;aspartate-beta-semialdehyde dehydrogenase;aspartate-semialdehyde dehydrogenase (ASPARTATE-SEMIALDEHYDE-DEHYDROGENASE-RXN), EC 1.2.1.11
   L-aspartate 4-semialdehyde + NADP+ + phosphate <=> L-aspartyl-4-phosphate + NADPH + H+  (system)
   Genes: WP_009352605.1

L-glutamate degradation II
1. aspartate ammonia-lyase (ASPARTASE-RXN), EC 4.3.1.1
   L-aspartate <=> ammonium + fumarate  (system)
   Genes: WP_043005780.1

L-asparagine degradation I
1. L-asparaginase (ASPARAGHYD-RXN), EC 3.5.1.38, 3.5.1.1
   L-asparagine + H2O => ammonium + L-aspartate  (system)
   Genes: WP_009352004.1

L-asparagine degradation III (mammalian)
1. L-asparaginase (ASPARAGHYD-RXN), EC 3.5.1.38, 3.5.1.1
   L-asparagine + H2O => ammonium + L-aspartate  (system)
   Genes: WP_009352004.1

superpathway of L-aspartate and L-asparagine biosynthesis
1. L-asparaginase (ASPARAGHYD-RXN), EC 3.5.1.38, 3.5.1.1
   L-asparagine + H2O => ammonium + L-aspartate  (system)
   Genes: WP_009352004.1

L-arginine biosynthesis I (via L-ornithine)
1. L-ornithine carbamoyltransferase;ornithine carbamoyltransferase, catabolic (ORNCARBAMTRANSFER-RXN), EC 2.1.3.3
   carbamoyl phosphate + L-ornithine <=> L-citrulline + H+ + phosphate  (system)
   Genes: WP_009351228.1
2. arginosuccinate synthetase;argininosuccinate synthase (ARGSUCCINSYN-RXN), EC 6.3.4.5
   ATP + L-aspartate + L-citrulline => AMP + L-arginino-succinate + diphosphate + H+  (system)
   Genes: WP_009352478.1

L-arginine biosynthesis IV (archaebacteria)
1. L-ornithine carbamoyltransferase;ornithine carbamoyltransferase, catabolic (ORNCARBAMTRANSFER-RXN), EC 2.1.3.3
   carbamoyl phosphate + L-ornithine <=> L-citrulline + H+ + phosphate  (system)
   Genes: WP_009351228.1
2. arginosuccinate synthetase;argininosuccinate synthase (ARGSUCCINSYN-RXN), EC 6.3.4.5
   ATP + L-aspartate + L-citrulline => AMP + L-arginino-succinate + diphosphate + H+  (system)
   Genes: WP_009352478.1

nitric oxide biosynthesis II (mammals)
1. arginosuccinate synthetase;argininosuccinate synthase (ARGSUCCINSYN-RXN), EC 6.3.4.5
   ATP + L-aspartate + L-citrulline => AMP + L-arginino-succinate + diphosphate + H+  (system)
   Genes: WP_009352478.1

urea cycle
1. L-ornithine carbamoyltransferase;ornithine carbamoyltransferase, catabolic (ORNCARBAMTRANSFER-RXN), EC 2.1.3.3
   carbamoyl phosphate + L-ornithine <=> L-citrulline + H+ + phosphate  (system)
   Genes: WP_009351228.1
2. arginosuccinate synthetase;argininosuccinate synthase (ARGSUCCINSYN-RXN), EC 6.3.4.5
   ATP + L-aspartate + L-citrulline => AMP + L-arginino-succinate + diphosphate + H+  (system)
   Genes: WP_009352478.1

4-hydroxy-2(1H)-quinolone biosynthesis
1. anthranilate synthase (ANTHRANSYN-RXN), EC 4.1.3.27
   chorismate + L-glutamine <=> anthranilate + L-glutamate + H+ + pyruvate  (system)
   Genes: WP_008603169.1 or WP_009351881.1 or WP_009352128.1

acridone alkaloid biosynthesis
1. anthranilate synthase (ANTHRANSYN-RXN), EC 4.1.3.27
   chorismate + L-glutamine <=> anthranilate + L-glutamate + H+ + pyruvate  (system)
   Genes: WP_008603169.1 or WP_009351881.1 or WP_009352128.1

CDP-D-mannitol biosynthesis
1. D-fructose-6-phosphate cytidylyltransferase (RXN-13745)
   CTP + beta-D-fructofuranose 6-phosphate + H+ => CDP-D-fructose + diphosphate  (system)
   Genes: WP_009372083.1
   Evidence: PMID 22833313

aminopropanol phosphate biosynthesis II
1. D-aminopropanol dehydrogenase (AMINOPROPDEHYDROG-RXN), EC 1.1.1.75
   aminoacetone + NADH + H+ => (R)-1-aminopropan-2-ol + NAD+  (system)
   Genes: WP_009352429.1

L-alanine degradation I
1. alanine racemase (ALARACECAT-RXN), EC 5.1.1.1
   L-alanine <=> D-alanine  (system)
   Genes: WP_043006036.1

anaerobic energy metabolism (invertebrates, cytosol)
1. alanine racemase (ALARACECAT-RXN), EC 5.1.1.1
   L-alanine <=> D-alanine  (system)
   Genes: WP_043006036.1
2. pyruvate kinase (PEPDEPHOS-RXN), EC 2.7.1.40
   ADP + phosphoenolpyruvate + H+ => ATP + pyruvate  (system)
   Genes: WP_009351275.1

L-cysteine biosynthesis I
1. serine acetyltransferase;serine O-acetyltransferase (SERINE-O-ACETTRAN-RXN), EC 2.3.1.30
   acetyl-CoA + L-serine => O-acetyl-L-serine + coenzyme A  (system)
   Genes: WP_009352153.1
2. cysteine synthase;L-cysteine synthase;O-acetylserine sulfhydrylase (ACSERLY-RXN), EC 2.5.1.47
   O-acetyl-L-serine + hydrogen sulfide <=> acetate + L-cysteine + H+  (system)
   Genes: WP_009352087.1 or WP_009352531.1

menaquinol-7 biosynthesis
1. 1,4-dihydroxy-2-naphthoate heptaprenyltransferase (RXN-9190), EC 2.5.1.74
   all-trans-heptaprenyl diphosphate + 1,4-dihydroxy-2-naphthoate + H+ => CO2 + demethylmenaquinol-7 + diphosphate  (system)
   Genes: WP_009352196.1
2. S-adenosylmethionine:2-demethylmenaquinol-7 methyltransferase (RXN-9191), EC 2.1.1.163
   demethylmenaquinol-7 + S-Adenosyl-L-methionine => S-adenosyl-L-homocysteine + menaquinol-7 + H+  (system)
   Genes: WP_009350960.1

L-ornithine biosynthesis I
1. acetylornithine aminotransferase;acetylornithine transaminase;N-acetylornithine aminotransferase (ACETYLORNTRANSAM-RXN), EC 2.6.1.11
   2-oxoglutarate + N-acetyl-L-ornithine <=> N-acetyl-L-glutamate 5-semialdehyde + L-glutamate  (system)
   Genes: WP_009351042.1
2. acetylglutamate kinase (ACETYLGLUTKIN-RXN), EC 2.7.2.8
   N-acetyl-L-glutamate + ATP <=> ADP + N-acetylglutamyl-phosphate  (system)
   Genes: WP_009351070.1

L-homocysteine biosynthesis
1. O-acetylhomoserine sulfhydrylase (ACETYLHOMOSER-CYS-RXN), EC 2.5.1.49
   O-acetyl-L-homoserine + hydrogen sulfide <=> acetate + L-homocysteine + H+  (system)
   Genes: WP_009352070.1

pyruvate fermentation to (R)-acetoin I
1. pyruvate:pyruvate acetaldehydetransferase (decarboxylating);alpha-acetolactate synthase;(S)-2-acetolactate synthase (ACETOLACTSYN-RXN), EC 2.2.1.6
   H+ + 2 pyruvate => (S)-2-acetolactate + CO2  (system)
   Genes: WP_009351165.1 or WP_009351173.1

pyruvate fermentation to (R)-acetoin II
1. pyruvate:pyruvate acetaldehydetransferase (decarboxylating);alpha-acetolactate synthase;(S)-2-acetolactate synthase (ACETOLACTSYN-RXN), EC 2.2.1.6
   H+ + 2 pyruvate => (S)-2-acetolactate + CO2  (system)
   Genes: WP_009351165.1 or WP_009351173.1

pyruvate fermentation to (S)-acetoin
1. pyruvate:pyruvate acetaldehydetransferase (decarboxylating);alpha-acetolactate synthase;(S)-2-acetolactate synthase (ACETOLACTSYN-RXN), EC 2.2.1.6
   H+ + 2 pyruvate => (S)-2-acetolactate + CO2  (system)
   Genes: WP_009351165.1 or WP_009351173.1

pyruvate fermentation to isobutanol (engineered)
1. pyruvate:pyruvate acetaldehydetransferase (decarboxylating);alpha-acetolactate synthase;(S)-2-acetolactate synthase (ACETOLACTSYN-RXN), EC 2.2.1.6
   H+ + 2 pyruvate => (S)-2-acetolactate + CO2  (system)
   Genes: WP_009351165.1 or WP_009351173.1

protein N-glycosylation (bacterial)
1. N-acetylgalactosamine-N,N'-diacetylbacillosaminyl-diphospho-undecaprenol 4-alpha-N-acetylgalactosaminyltransferase (RXN-13275), EC 2.4.1.291
   N-acetyl-D-galactosaminyl-alpha-(1rarr3)-N,N'-diacetyl-alpha-D-bacillosaminyl-diphospho-tri-trans,hepta-cis-undecaprenol + UDP-N-acetyl-alpha-D-galactosamine => N-acetyl-D-galactosaminyl-alpha-(1rarr4)-N-acetyl-D-galactosaminyl-alpha-(1rarr3)-N,N'-diacetyl-alpha-D-bacillosaminyl-diphospho-tritrans,heptacis-undecaprenol + H+ + UDP  (system)
   Genes: WP_009350939.1
   Evidence: PMID 16186480

L-lysine fermentation to acetate and butanoate
1. acetate kinase (ACETATEKIN-RXN), EC 2.7.2.1
   acetate + ATP <=> acetyl phosphate + ADP  (system)
   Genes: WP_009351267.1
2. phosphate acetyltransferase;phosphotransacetylase (PHOSACETYLTRANS-RXN), EC 2.3.1.8
   acetyl-CoA + phosphate <=> acetyl phosphate + coenzyme A  (system)
   Genes: WP_009352273.1 or WP_009352341.1

acetate and ATP formation from acetyl-CoA I
1. acetate kinase (ACETATEKIN-RXN), EC 2.7.2.1
   acetate + ATP <=> acetyl phosphate + ADP  (system)
   Genes: WP_009351267.1
2. phosphate acetyltransferase;phosphotransacetylase (PHOSACETYLTRANS-RXN), EC 2.3.1.8
   acetyl-CoA + phosphate <=> acetyl phosphate + coenzyme A  (system)
   Genes: WP_009352273.1 or WP_009352341.1

acetylene degradation
1. acetate kinase (ACETATEKIN-RXN), EC 2.7.2.1
   acetate + ATP <=> acetyl phosphate + ADP  (system)
   Genes: WP_009351267.1
2. phosphate acetyltransferase;phosphotransacetylase (PHOSACETYLTRANS-RXN), EC 2.3.1.8
   acetyl-CoA + phosphate <=> acetyl phosphate + coenzyme A  (system)
   Genes: WP_009352273.1 or WP_009352341.1

ethanolamine utilization
1. acetate kinase (ACETATEKIN-RXN), EC 2.7.2.1
   acetate + ATP <=> acetyl phosphate + ADP  (system)
   Genes: WP_009351267.1
2. phosphate acetyltransferase;phosphotransacetylase (PHOSACETYLTRANS-RXN), EC 2.3.1.8
   acetyl-CoA + phosphate <=> acetyl phosphate + coenzyme A  (system)
   Genes: WP_009352273.1 or WP_009352341.1